Pathway: Butanoate metabolism - Rhizobium leguminosarum bv. trifolii WSM1325
KEGG pathway rlg00650
Organism: Rhizobium leguminosarum bv. trifolii WSM1325 (Prokaryotes > Bacteria > Alphaproteobacteria > Rhizobium)
The steps and any description are KEGG's general ones. This genome's genes are matched to them by orthology.
Class: Metabolism > Carbohydrate metabolism

[GABA (gamma-Aminobutyrate) shunt (module M00027, partly present)]
(1) L-Glutamate => 4-Aminobutanoate. Reaction R00261. No gene is listed for this step.
(2) 4-Aminobutanoate <=> Succinate semialdehyde. 4-Aminobutanoate + 2-Oxoglutarate <=> Succinate semialdehyde + L-Glutamate (R01648, EC 2.6.1.19). Catalysed by 4-aminobutyrate aminotransferase: Rleg_4356.
(3) Succinate semialdehyde => Succinate. Succinate semialdehyde + NAD+ + H2O <=> Succinate + NADH + H+ (R00713, EC 1.2.1.16). Catalysed by succinate-semialdehyde dehydrogenase / glutarate-semialdehyde dehydrogenase: Rleg_6540, Rleg_4355, Rleg_4999, Rleg_5024. Alternatively: Succinate semialdehyde + NADP+ + H2O <=> Succinate + NADPH + H+ (R00714, EC 1.2.1.16, 1.2.1.79). Catalysed by succinate-semialdehyde dehydrogenase / glutarate-semialdehyde dehydrogenase: Rleg_6540, Rleg_4355, Rleg_4999, Rleg_5024.

[Ketone body biosynthesis, acetyl-CoA => acetoacetate/3-hydroxybutyrate/acetone (module M00088, partly present)]
(1) Acetyl-CoA <=> Acetoacetyl-CoA. 2 Acetyl-CoA <=> CoA + Acetoacetyl-CoA (R00238, EC 2.3.1.9). Catalysed by acetyl-CoA C-acetyltransferase: Rleg_0242, Rleg_4150, Rleg_6505, Rleg_4736.
(2) Acetoacetyl-CoA + Acetyl-CoA => (S)-3-Hydroxy-3-methylglutaryl-CoA. Reaction R01978. No gene is listed for this step.
(3) (S)-3-Hydroxy-3-methylglutaryl-CoA => Acetoacetate + Acetyl-CoA. Reaction R01360. No gene is listed for this step.
(4) Acetoacetate <=> (R)-3-Hydroxybutanoate. (R)-3-Hydroxybutanoate + NAD+ <=> Acetoacetate + NADH + H+ (R01361, EC 1.1.1.30). Catalysed by 3-hydroxybutyrate dehydrogenase: Rleg_3132, Rleg_6202.
(5) From the product of step 3: Acetoacetate => Acetone. Acetoacetate <=> Acetone + CO2 (R01366, EC 4.1.1.4). Catalysed by acetoacetate decarboxylase: Rleg_6203.

[Further reactions]
* Acetoacetate => Acetoacetyl-CoA. ATP + Acetoacetate + CoA <=> AMP + Diphosphate + Acetoacetyl-CoA (R01357, EC 6.2.1.16). Catalysed by acetoacetyl-CoA synthetase: Rleg_0412.
* Succinate <=> Fumarate. Quinone + Succinate <=> Hydroquinone + Fumarate (R02164, EC 1.3.5.1). Catalysed by succinate dehydrogenase flavoprotein subunit: Rleg_3978; succinate dehydrogenase iron-sulfur subunit: Rleg_3977; succinate dehydrogenase cytochrome b subunit: Rleg_3980; succinate dehydrogenase membrane anchor subunit: Rleg_3979, Rleg_5889, Rleg_5819.
* (R)-Malate <=> Pyruvate. (R)-Malate + NAD+ <=> Pyruvate + CO2 + NADH + H+ (R00215, EC 1.1.1.83). Catalysed by tartrate dehydrogenase/decarboxylase / D-malate dehydrogenase: Rleg_5025.
* Pyruvate => (S)-2-Acetolactate. (S)-2-Acetolactate + CO2 <=> 2 Pyruvate (R00226, EC 2.2.1.6). Catalysed by acetolactate synthase I/II/III large subunit: Rleg_2791, Rleg_2885, Rleg_1961, Rleg_5394; acetolactate synthase I/III small subunit: Rleg_2790.
* (R)-Acetoin <=> (R,R)-Butane-2,3-diol. (R,R)-Butane-2,3-diol + NAD+ <=> (R)-Acetoin + NADH + H+ (R02946, EC 1.1.1.4). Catalysed by meso-butanediol dehydrogenase / (S,S)-butanediol dehydrogenase / diacetyl reductase: Rleg_2261.
* Diacetyl => (R)-Acetoin. (R)-Acetoin + NAD+ <=> Diacetyl + NADH + H+ (R02855, EC 1.1.1.303). Catalysed by meso-butanediol dehydrogenase / (S,S)-butanediol dehydrogenase / diacetyl reductase: Rleg_2261.
* Diacetyl => (S)-Acetoin. Diacetyl + NADH + H+ <=> (S)-Acetoin + NAD+ (R09078, EC 1.1.1.304). Catalysed by meso-butanediol dehydrogenase / (S,S)-butanediol dehydrogenase / diacetyl reductase: Rleg_2261.
* (S)-Acetoin <=> (S,S)-Butane-2,3-diol. (S,S)-Butane-2,3-diol + NAD+ <=> (S)-Acetoin + NADH + H+ (R03707, EC 1.1.1.76). Catalysed by meso-butanediol dehydrogenase / (S,S)-butanediol dehydrogenase / diacetyl reductase: Rleg_2261.
* Butanoyl-CoA => Crotonoyl-CoA. Butanoyl-CoA + FAD <=> FADH2 + Crotonoyl-CoA (R01175, EC 1.3.8.1). Catalysed by butyryl-CoA dehydrogenase: Rleg_6504.
* Crotonoyl-CoA <=> (S)-3-Hydroxybutanoyl-CoA. (S)-3-Hydroxybutanoyl-CoA <=> Crotonoyl-CoA + H2O (R03026, EC 4.2.1.150, 4.2.1.17). Catalysed by enoyl-CoA hydratase: Rleg_4640; short-chain-enoyl-CoA hydratase: Rleg_1480, Rleg_5256; 3-hydroxyacyl-CoA dehydrogenase / enoyl-CoA hydratase / 3-hydroxybutyryl-CoA epimerase: Rleg_0244.
* (S)-3-Hydroxybutanoyl-CoA <=> Acetoacetyl-CoA. (S)-3-Hydroxybutanoyl-CoA + NAD+ <=> Acetoacetyl-CoA + NADH + H+ (R01975, EC 1.1.1.35). Catalysed by 3-hydroxyacyl-CoA dehydrogenase / enoyl-CoA hydratase / 3-hydroxybutyryl-CoA epimerase: Rleg_0244.
* (S)-3-Hydroxybutanoyl-CoA <=> Acetoacetyl-CoA. (S)-3-Hydroxybutanoyl-CoA + NADP+ <=> Acetoacetyl-CoA + NADPH + H+ (R01976, EC 1.1.1.157). Catalysed by 3-hydroxybutyryl-CoA dehydrogenase: Rleg_3856.
* (S)-3-Hydroxybutanoyl-CoA <=> (R)-3-Hydroxybutanoyl-CoA (R03276, EC 5.1.2.3). Catalysed by 3-hydroxyacyl-CoA dehydrogenase / enoyl-CoA hydratase / 3-hydroxybutyryl-CoA epimerase: Rleg_0244.
* (R)-3-Hydroxybutanoyl-CoA <=> Acetoacetyl-CoA. (R)-3-Hydroxybutanoyl-CoA + NADP+ <=> Acetoacetyl-CoA + NADPH + H+ (R01977, EC 1.1.1.36). Catalysed by acetoacetyl-CoA reductase: Rleg_4149.
* (R)-3-Hydroxybutanoyl-CoA <=> Poly-beta-hydroxybutyrate. n (R)-3-Hydroxybutanoyl-CoA <=> Poly-beta-hydroxybutyrate + n CoA (R04254, EC 2.3.1.304). Catalysed by poly[(R)-3-hydroxyalkanoate] polymerase subunit PhaC: Rleg_1736.
* Poly-beta-hydroxybutyrate <=> (R)-3-((R)-3-Hydroxybutanoyloxy)butanoate. Poly-beta-hydroxybutyrate + H2O <=> Poly[(R)-3-hydroxybutanoate]x + (R)-3-((R)-3-Hydroxybutanoyloxy)butanoate (R05118, EC 3.1.1.75). Catalysed by poly(3-hydroxybutyrate) depolymerase: Rleg_4277.
* Maleic acid <=> Fumarate (R01087, EC 5.2.1.1). Catalysed by maleate isomerase: Rleg_6044, Rleg_5239.
* meso-2,3-Butanediol <=> (R)-Acetoin. meso-2,3-Butanediol + NAD+ <=> (R)-Acetoin + NADH + H+ (R10505, EC 1.1.1.-). Catalysed by meso-butanediol dehydrogenase / (S,S)-butanediol dehydrogenase / diacetyl reductase: Rleg_2261.
